Cardiolipin Biosynthesis CL(16:0/18:1(11Z)/16:0/22:5(4Z,7Z,10Z,13Z,16Z)) (SMP0027152, PW028029)

Organism: Homo sapiens
Category: Metabolic

Description
Cardiolipin (CL) is an important component of the inner mitochondrial membrane where it constitutes about 20% of the total lipid composition. It is essential for the optimal function of numerous enzymes that are involved in mitochondrial energy metabolism. (Wikipedia) Cardiolipin biosynthesis occurs mainly in the mitochondria, but there also exists an alternative synthesis route for CDP-diacylglycerol that takes place in the endoplasmic reticulum. This second route may supplement this pathway. All membrane-localized enzymes are coloured dark green in the image. First, dihydroxyacetone phosphate (or glycerone phosphate) from glycolysis is used by the cytosolic enzyme glycerol-3-phosphate dehydrogenase [NAD(+)] to synthesize sn-glycerol 3-phosphate. Second, the mitochondrial outer membrane enzyme glycerol-3-phosphate acyltransferase esterifies an acyl-group to the sn-1 position of sn-glycerol 3-phosphate to form 1-acyl-sn-glycerol 3-phosphate (lysophosphatidic acid or LPA). Third, the enzyme 1-acyl-sn-glycerol-3-phosphate acyltransferase converts LPA into phosphatidic acid (PA or 1,2-diacyl-sn-glycerol 3-phosphate) by esterifying an acyl-group to the sn-2 position of the glycerol backbone. PA is then transferred to the inner mitochondrial membrane to continue cardiolipin synthesis. Fourth, magnesium-dependent phosphatidate cytidylyltransferase catalyzes the conversion of PA into CDP-diacylglycerol. Fifth, CDP-diacylglycerol--glycerol-3-phosphate 3-phosphatidyltransferase synthesizes phosphatidylglycerophosphate (PGP). Sixth, phosphatidylglycerophosphatase and protein-tyrosine phosphatase dephosphorylates PGP to form phosphatidylglycerol (PG). Last, cardiolipin synthase catalyzes the synthesis of cardiolipin by transferring a phosphatidyl group from a second CDP-diacylglycerol to PG. It requires a divalent metal cation cofactor.

Steps
1. NADH + Dihydroxyacetone phosphate + Hydrogen Ion => NAD + Glycerol 3-phosphate; catalyst: Glycerol-3-phosphate dehydrogenase [NAD(+)], cytoplasmic (GPD1)
2. Palmityl-CoA + Glycerol 3-phosphate => Coenzyme A + LPA(16:0/0:0); catalyst: Glycerol-3-phosphate acyltransferase 1, mitochondrial (GPAM)
3. LPA(16:0/0:0) + cis-Vaccenoyl-CoA => Coenzyme A + PA(16:0/18:1(11Z)); catalyst: 1-acyl-sn-glycerol-3-phosphate acyltransferase epsilon (AGPAT5)
4. Cytidine triphosphate + PA(16:0/18:1(11Z)) => CDP-DG(16:0/18:1(11Z)) + Pyrophosphate; catalyst: Phosphatidate cytidylyltransferase 2 (CDS2); EC 2.7.7.41
5. CDP-DG(16:0/18:1(11Z)) + Glycerol 3-phosphate => Cytidine monophosphate + PGP(16:0/18:1(11Z)); catalyst: CDP-diacylglycerol--glycerol-3-phosphate 3-phosphatidyltransferase, mitochondrial (PGS1); EC 2.7.8.5
6. Water + PGP(16:0/18:1(11Z)) => PG(16:0/18:1(11Z)) + Phosphate; catalyst: Phosphatidylglycerophosphatase and protein-tyrosine phosphatase 1 (PTPMT1)
7. CDP-DG(16:0/22:5(4Z,7Z,10Z,13Z,16Z)) + PG(16:0/18:1(11Z)) => Cytidine monophosphate + CL(16:0/18:1(11Z)/16:0/22:5(4Z,7Z,10Z,13Z,16Z)); catalyst: Cardiolipin synthase (CRLS1)

Linked pathways
Glycolysis via Dihydroxyacetone phosphate

Proteins
Phosphatidate cytidylyltransferase 2 (CDS2, O95674); Cardiolipin synthase (CRLS1, Q9UJA2); CDP-diacylglycerol--glycerol-3-phosphate 3-phosphatidyltransferase, mitochondrial (PGS1, Q32NB8); Glycerol-3-phosphate acyltransferase 1, mitochondrial (GPAM, Q9HCL2); Glycerol-3-phosphate dehydrogenase [NAD(+)], cytoplasmic (GPD1, P21695); Phosphatidylglycerophosphatase and protein-tyrosine phosphatase 1 (PTPMT1, Q8WUK0); 1-acyl-sn-glycerol-3-phosphate acyltransferase epsilon (AGPAT5, Q9NUQ2)

Metabolites
CDP-DG(16:0/18:1(11Z)); CDP-DG(16:0/22:5(4Z,7Z,10Z,13Z,16Z)); CL(16:0/18:1(11Z)/16:0/22:5(4Z,7Z,10Z,13Z,16Z)); Coenzyme A; Cytidine monophosphate; Cytidine triphosphate; Dihydroxyacetone phosphate; Glycerol 3-phosphate; Hydrogen Ion; LPA(16:0/0:0); NAD; NADH; PA(16:0/18:1(11Z)); PG(16:0/18:1(11Z)); PGP(16:0/18:1(11Z)); Palmityl-CoA; Phosphate; Pyrophosphate; Water; cis-Vaccenoyl-CoA

References
PMID 16678169, PMID 21173190, PMID 22409430, PMID 18238778, PMID 16460752, PMID 24549054, PMID 7772607, PMID 14702039, PMID 17974005